Sulfur metabolism in an organism or community that the file does not name
Subsystem of Model Exported from COBRA Toolbox (emilpaulitz/PCM), a genome-scale metabolic model of an organism or community that the file does not name. It holds 4 reactions and 2 genes.

1. O3-acetyl-L-serine:hydrogen-sulfide 2-amino-2-carboxyethyltransferase; (R00897), EC 2.5.1.47
   O-Acetyl-L-serine + Hydrosulfide -> Acetate + Cysteine  (chloroplast)
   Genes: ATTsu_0_2G42890

2. ATP:adenylylsulfate 3'-phosphotransferase (R00509)
   Adenosine 5-triphosphate + 3 H+, proton + Adenosine 5-phosphosulfate -> Adenosine 5-diphosphate + 3'-Phosphoadenylyl sulfate  (chloroplast)
   Genes: ATTsu_0_2G15580
   Note: Imported from aragem model, gpr from Uniprot

3. succinyl-CoA:L-homoserine O-succinyltransferase (R01777)
   Succinyl-CoA + Homoserine -> 4 H+, proton + O-Succinyl-L-homoserine + CoA  (chloroplast)

4. succinyl-CoA:L-homoserine O-succinyltransferase (reversible) (R01777_REV)
   4 H+, proton + O-Succinyl-L-homoserine + CoA -> Succinyl-CoA + Homoserine  (chloroplast)

Genes: ATTsu_0_2G15580, ATTsu_0_2G42890